A KEGG organism pathway
Organism: Clostridium sp. OS1-26 (Prokaryotes > Bacteria > Clostridia > Clostridium)
Projected from a reference pathway through KEGG orthologs, so not all of it need apply to this organism.
Only part of this genome's gene assignments is listed here.

## Genes
trpE (RCG18_27355): anthranilate synthase component I [K01657; EC 4.1.3.27]
secA (RCG18_08330): preprotein translocase subunit SecA [K03070; EC 7.4.2.8]
secE (RCG18_06135): preprotein translocase subunit SecE [K03073]
secG (RCG18_08720): preprotein translocase subunit SecG [K03075]
secY (RCG18_05965): preprotein translocase subunit SecY [K03076]
ftsY (RCG18_28425): fused signal recognition particle receptor [K03110]
yajC (RCG18_03170): preprotein translocase subunit YajC [K03210]
yidC (RCG18_07170): YidC/Oxa1 family membrane protein insertase [K03217]
hfq (RCG18_27810): host factor-I protein [K03666]
spo0A (RCG18_00585): two-component system, response regulator, stage 0 sporulation protein A [K07699]
RCG18_16270: GHKL domain-containing protein [K07706; EC 2.7.13.3]
ribD (RCG18_02055): diaminohydroxyphosphoribosylaminopyrimidine deaminase / 5-amino-6-(5-phosphoribosylamino)uracil reductase [K11752; EC 3.5.4.26, 1.1.1.193]
RCG18_02465: peptide ABC transporter substrate-binding protein [K15580]
RCG18_11615: peptide ABC transporter substrate-binding protein [K15580]
RCG18_11625: ABC transporter permease [K15582]

This pathway is Quorum sensing - Clostridium sp. OS1-26.
KEGG pathway cloo02024
Class: Cellular Processes > Cellular community - prokaryotes

Quorum sensing (QS) is a regulatory system that allows bacteria to share information about cell density and adjust gene expression accordingly. All QS bacteria produce and release chemical signal molecules called autoinducers (AIs) that increase in concentration as a function of cell density. The most commonly studied AIs belong to one of the following three categories: acylated homoserine lactones, also referred to as AI-1, used by Gram-negative bacteria; peptide signals, used by Gram-positive bacteria; and AI-2, used by both Gram-negative and Gram-positive bacteria. QS can be divided into at least 4 steps: production of AIs by the bacterial cell; release of AIs, either actively or passively, into the surrounding environment; recognition of AIs by specific receptors; and leading to changes in gene regulation once they exceed a threshold concentration. The processes controlled by QS include virulence, competence, conjugation, antibiotic production, motility, sporulation, and biofilm formation.
